Cardiolipin Biosynthesis CL(i-13:0/a-15:0/18:2(9Z,11Z)/i-20:0) (SMP0055600, PW056517)

Organism: Homo sapiens
Category: Disease

Description
Cardiolipin (CL) is an important component of the inner mitochondrial membrane where it constitutes about 20% of the total lipid composition. It is essential for the optimal function of numerous enzymes that are involved in mitochondrial energy metabolism. (Wikipedia) Cardiolipin biosynthesis occurs mainly in the mitochondria, but there also exists an alternative synthesis route for CDP-diacylglycerol that takes place in the endoplasmic reticulum. This second route may supplement this pathway. All membrane-localized enzymes are coloured dark green in the image. First, dihydroxyacetone phosphate (or glycerone phosphate) from glycolysis is used by the cytosolic enzyme glycerol-3-phosphate dehydrogenase [NAD(+)] to synthesize sn-glycerol 3-phosphate. Second, the mitochondrial outer membrane enzyme glycerol-3-phosphate acyltransferase esterifies an acyl-group to the sn-1 position of sn-glycerol 3-phosphate to form 1-acyl-sn-glycerol 3-phosphate (lysophosphatidic acid or LPA). Third, the enzyme 1-acyl-sn-glycerol-3-phosphate acyltransferase converts LPA into phosphatidic acid (PA or 1,2-diacyl-sn-glycerol 3-phosphate) by esterifying an acyl-group to the sn-2 position of the glycerol backbone. PA is then transferred to the inner mitochondrial membrane to continue cardiolipin synthesis. Fourth, magnesium-dependent phosphatidate cytidylyltransferase catalyzes the conversion of PA into CDP-diacylglycerol. Fifth, CDP-diacylglycerol--glycerol-3-phosphate 3-phosphatidyltransferase synthesizes phosphatidylglycerophosphate (PGP). Sixth, phosphatidylglycerophosphatase and protein-tyrosine phosphatase dephosphorylates PGP to form phosphatidylglycerol (PG). Last, cardiolipin synthase catalyzes the synthesis of cardiolipin by transferring a phosphatidyl group from a second CDP-diacylglycerol to PG. It requires a divalent metal cation cofactor. Newly synthesized cardiolipins undergo remodeling, a process carried out by the enzyme tafazzin. A mutated tafazzin gene disrupts this post-synthetic remodeling and causes Barth syndrome (BTHS), an X-linked human disease (PMID: 16973164). BTHS patients seem to lack acyl specificity and consequently, many potential cardiolipin species can exist (PMID: 16226238).

Steps
1. NADH + Dihydroxyacetone phosphate + Hydrogen Ion => NAD + Glycerol 3-phosphate; catalyst: Glycerol-3-phosphate dehydrogenase [NAD(+)], cytoplasmic (GPD1)
2. Isotridecanoyl-CoA + Glycerol 3-phosphate => Coenzyme A + LPA(i-13:0/0:0); catalyst: Glycerol-3-phosphate acyltransferase 1, mitochondrial (GPAM)
3. LPA(i-13:0/0:0) + Anteisopentadecanoyl-CoA => Coenzyme A + PA(i-13:0/a-15:0); catalyst: 1-acyl-sn-glycerol-3-phosphate acyltransferase epsilon (AGPAT5)
4. Cytidine triphosphate + PA(i-13:0/a-15:0) => CDP-DG(i-13:0/a-15:0) + Pyrophosphate; catalyst: Phosphatidate cytidylyltransferase 2 (CDS2); EC 2.7.7.41
5. CDP-DG(i-13:0/a-15:0) + Glycerol 3-phosphate => PGP(i-13:0/a-15:0) + Cytidine monophosphate; catalyst: CDP-diacylglycerol--glycerol-3-phosphate 3-phosphatidyltransferase, mitochondrial (PGS1); EC 2.7.8.5
6. PGP(i-13:0/a-15:0) + Water => PG(i-13:0/a-15:0) + Phosphate; catalyst: Phosphatidylglycerophosphatase and protein-tyrosine phosphatase 1 (PTPMT1)
7. PG(i-13:0/a-15:0) + CDP-DG(18:2(9Z,11Z)/i-20:0) => Cytidine monophosphate + CL(i-13:0/a-15:0/18:2(9Z,11Z)/i-20:0); catalyst: Cardiolipin synthase (CRLS1)

Linked pathways
Glycolysis via Dihydroxyacetone phosphate

Proteins
Phosphatidate cytidylyltransferase 2 (CDS2, O95674); Cardiolipin synthase (CRLS1, Q9UJA2); CDP-diacylglycerol--glycerol-3-phosphate 3-phosphatidyltransferase, mitochondrial (PGS1, Q32NB8); Glycerol-3-phosphate acyltransferase 1, mitochondrial (GPAM, Q9HCL2); Glycerol-3-phosphate dehydrogenase [NAD(+)], cytoplasmic (GPD1, P21695); Phosphatidylglycerophosphatase and protein-tyrosine phosphatase 1 (PTPMT1, Q8WUK0); 1-acyl-sn-glycerol-3-phosphate acyltransferase epsilon (AGPAT5, Q9NUQ2)

Metabolites
Anteisopentadecanoyl-CoA; CDP-DG(18:2(9Z,11Z)/i-20:0); CDP-DG(i-13:0/a-15:0); CL(i-13:0/a-15:0/18:2(9Z,11Z)/i-20:0); Coenzyme A; Cytidine monophosphate; Cytidine triphosphate; Dihydroxyacetone phosphate; Glycerol 3-phosphate; Hydrogen Ion; Isotridecanoyl-CoA; LPA(i-13:0/0:0); NAD; NADH; PA(i-13:0/a-15:0); PG(i-13:0/a-15:0); PGP(i-13:0/a-15:0); Phosphate; Pyrophosphate; Water

References
PMID 16678169, PMID 21173190, PMID 22409430, PMID 18238778, PMID 16460752, PMID 24549054, PMID 7772607, PMID 14702039, PMID 17974005